One subsystem of Staphylococcus aureus subsp. aureus N315 (4less/SysBioProject), a genome-scale metabolic model of Staphylococcus aureus subsp. aureus N315: 5 reactions and 4 genes.

- Dihydrolipolprotein + Nicotinamide adenine dinucleotide → H+ + Lipoylprotein + Nicotinamide adenine dinucleotide - reduced in the cytosol. Glycine-cleavage complex (EC 1.8.1.4), encoded by SA_RS07645 or SA_RS05365.
- Acetyl-CoA + Glycine ⇌ L-2-Amino-3-oxobutanoate + Coenzyme A in the cytosol. Glycine C-acetyltransferase (EC 2.3.1.29, 2.3.1.37), encoded by SA_RS02970.
- Acetyl-CoA + L-Homoserine ⇌ O Acetyl L homoserine + Coenzyme A in the cytosol. Homoserine O trans acetylase (EC 2.3.1.31), encoded by SA_RS00200.
- 3-Phosphohydroxypyruvate + L-Glutamate → 2-Oxoglutarate + O-Phospho-L-serine in the cytosol. Phosphoserine transaminase (EC 2.6.1.52), no gene assigned.
- H2O + O-Phospho-L-serine → Phosphate + L-Serine in the cytosol. Phosphoserine phosphatase (L-serine) (EC 3.1.3.3), no gene assigned.

Subsystem: Glycine and Serine Metabolism